Glycolysis / Gluconeogenesis - Shigella dysenteriae Sd197
KEGG pathway sdy00010
Organism: Shigella dysenteriae Sd197 (Prokaryotes > Bacteria > Enterobacteria > Shigella)
The steps and any description are KEGG's general ones. This genome's genes are matched to them by orthology.
Class: Metabolism > Carbohydrate metabolism

[Glycolysis (Embden-Meyerhof pathway), glucose => pyruvate (module M00001, complete in this genome)]
(1) alpha-D-Glucose => alpha-D-Glucose 6-phosphate. ATP + alpha-D-Glucose <=> ADP + alpha-D-Glucose 6-phosphate (R01786, EC 2.7.1.2). Catalysed by glucokinase: glk (SDY_2587).
(2) alpha-D-Glucose 6-phosphate <=> D-Fructose 6-phosphate (R13199, EC 5.3.1.9). Catalysed by glucose-6-phosphate isomerase: pgi (SDY_4226).
(3) D-Fructose 6-phosphate => D-Fructose 1,6-bisphosphate. ATP + D-Fructose 6-phosphate <=> ADP + D-Fructose 1,6-bisphosphate (R00756, EC 2.7.1.11). Catalysed by 6-phosphofructokinase 1: pfkA (SDY_3831); 6-phosphofructokinase 2: pfkB (SDY_1816).
(4) D-Fructose 1,6-bisphosphate <=> Glycerone phosphate + D-Glyceraldehyde 3-phosphate (R01068, EC 4.1.2.13). Catalysed by fructose-bisphosphate aldolase, class II: fba (SDY_3157), SDY_4132; fructose-bisphosphate aldolase, class I: SDY_2270.
(5) Glycerone phosphate <=> D-Glyceraldehyde 3-phosphate. D-Glyceraldehyde 3-phosphate <=> Glycerone phosphate (R01015, EC 5.3.1.1). Catalysed by triosephosphate isomerase (TIM): tpiA (SDY_3826).
(6) D-Glyceraldehyde 3-phosphate <=> 3-Phospho-D-glyceroyl phosphate. D-Glyceraldehyde 3-phosphate + Orthophosphate + NAD+ <=> 3-Phospho-D-glyceroyl phosphate + NADH + H+ (R01061, EC 1.2.1.12). Catalysed by glyceraldehyde 3-phosphate dehydrogenase (phosphorylating): gapA (SDY_1488).
(7) 3-Phospho-D-glyceroyl phosphate <=> 3-Phospho-D-glycerate. ATP + 3-Phospho-D-glycerate <=> ADP + 3-Phospho-D-glyceroyl phosphate (R01512, EC 2.7.2.3). Catalysed by phosphoglycerate kinase: pgk (SDY_3156).
(8) 3-Phospho-D-glycerate <=> 2-Phospho-D-glycerate. 2-Phospho-D-glycerate <=> 3-Phospho-D-glycerate (R01518, EC 5.4.2.11, 5.4.2.12). Catalysed by 2,3-bisphosphoglycerate-dependent phosphoglycerate mutase: gpmA (SDY_0702); 2,3-bisphosphoglycerate-independent phosphoglycerate mutase: yibO (SDY_4045); 2,3-bisphosphoglycerate-dependent phosphoglycerate mutase: gpmB (SDY_4656).
(9) 2-Phospho-D-glycerate <=> Phosphoenolpyruvate. 2-Phospho-D-glycerate <=> Phosphoenolpyruvate + H2O (R00658, EC 4.2.1.11). Catalysed by enolase 1/2/3: eno (SDY_2996).
(10) Phosphoenolpyruvate => Pyruvate. ATP + Pyruvate <=> ADP + Phosphoenolpyruvate (R00200, EC 2.7.1.40). Catalysed by pyruvate kinase: pykA (SDY_1141), pykF (SDY_1905).

[Gluconeogenesis, oxaloacetate => fructose-6P (module M00003, complete in this genome)]
(1) Oxaloacetate => Phosphoenolpyruvate. ATP + Oxaloacetate <=> ADP + Phosphoenolpyruvate + CO2 (R00341, EC 4.1.1.49). Catalysed by phosphoenolpyruvate carboxykinase (ATP): pckA (SDY_3673).
(2) Phosphoenolpyruvate <=> 2-Phospho-D-glycerate. Reaction R00658 (eno), as in step 9 of module M00001.
(3) 2-Phospho-D-glycerate <=> 3-Phospho-D-glycerate. Reaction R01518 (gpmA, yibO, gpmB), as in step 8 of module M00001.
(4) 3-Phospho-D-glycerate <=> 3-Phospho-D-glyceroyl phosphate. Reaction R01512 (pgk), as in step 7 of module M00001.
(5) 3-Phospho-D-glyceroyl phosphate <=> D-Glyceraldehyde 3-phosphate. Reaction R01061 (gapA), as in step 6 of module M00001.
(6) D-Glyceraldehyde 3-phosphate <=> Glycerone phosphate. Reaction R01015 (tpiA), as in step 5 of module M00001.
(7) Glycerone phosphate + D-Glyceraldehyde 3-phosphate <=> D-Fructose 1,6-bisphosphate. Reaction R01068 (fba, SDY_4132, SDY_2270), as in step 4 of module M00001.
(8) D-Fructose 1,6-bisphosphate => D-Fructose 6-phosphate. D-Fructose 1,6-bisphosphate + H2O <=> D-Fructose 6-phosphate + Orthophosphate (R00762, EC 3.1.3.11). Catalysed by fructose-1,6-bisphosphatase II: glpX (SDY_3819); fructose-1,6-bisphosphatase I: fbp (SDY_4250).

[Pyruvate oxidation, pyruvate => acetyl-CoA (module M00307, complete in this genome)]
(1) Pyruvate + Thiamin diphosphate => 2-(alpha-Hydroxyethyl)thiamine diphosphate. Pyruvate + Thiamin diphosphate <=> 2-(alpha-Hydroxyethyl)thiamine diphosphate + CO2 (R00014, EC 1.2.4.1). Catalysed by pyruvate dehydrogenase E1 component: aceE (SDY_0144).
(2) 2-(alpha-Hydroxyethyl)thiamine diphosphate + Enzyme N6-(lipoyl)lysine <=> [Dihydrolipoyllysine-residue acetyltransferase] S-acetyldihydrolipoyllysine + Thiamin diphosphate (R03270, EC 1.2.4.1). Catalysed by pyruvate dehydrogenase E1 component: aceE.
(3) [Dihydrolipoyllysine-residue acetyltransferase] S-acetyldihydrolipoyllysine <=> Acetyl-CoA + Enzyme N6-(dihydrolipoyl)lysine. Acetyl-CoA + Enzyme N6-(dihydrolipoyl)lysine <=> CoA + [Dihydrolipoyllysine-residue acetyltransferase] S-acetyldihydrolipoyllysine (R02569, EC 2.3.1.12). Catalysed by pyruvate dehydrogenase E2 component (dihydrolipoyllysine-residue acetyltransferase): aceF (SDY_0145).
Alternative to steps 1-3: Pyruvate => Acetyl-CoA. Pyruvate + CoA + NAD+ <=> Acetyl-CoA + CO2 + NADH + H+ (R00209, EC 1.2.1.104). Catalysed by pyruvate dehydrogenase E1 component: aceE; dihydrolipoyl dehydrogenase: lpdA (SDY_0146); pyruvate dehydrogenase E2 component (dihydrolipoyllysine-residue acetyltransferase): aceF. Alternatively: 2 Reduced ferredoxin + Acetyl-CoA + CO2 + 2 H+ <=> 2 Oxidized ferredoxin + Pyruvate + CoA (R01196, EC 1.2.7.1). Catalysed by pyruvate-ferredoxin/flavodoxin oxidoreductase: ydbK (SDY_1461). Alternatively: Pyruvate + CoA + Oxidized flavodoxin <=> Acetyl-CoA + CO2 + Reduced flavodoxin (R10866, EC 1.2.8.1). Catalysed by pyruvate-ferredoxin/flavodoxin oxidoreductase: ydbK.
(4) Enzyme N6-(dihydrolipoyl)lysine <=> Enzyme N6-(lipoyl)lysine. Enzyme N6-(dihydrolipoyl)lysine + NAD+ <=> Enzyme N6-(lipoyl)lysine + NADH + H+ (R07618, EC 1.8.1.4). Catalysed by dihydrolipoyl dehydrogenase: lpdA.

[Further reactions]
alpha-D-Glucose <=> beta-D-Glucose (R01602, EC 5.1.3.3). Catalysed by aldose 1-epimerase: galM (SDY_0703), SDY_3863.
beta-D-Glucose => beta-D-Glucose 6-phosphate. ATP + beta-D-Glucose <=> ADP + beta-D-Glucose 6-phosphate (R01600, EC 2.7.1.2). Catalysed by glucokinase: glk.
alpha-D-Glucose 6-phosphate <=> beta-D-Glucose 6-phosphate (R02739, EC 5.1.3.15, 5.3.1.9). Catalysed by glucose-6-phosphate 1-epimerase: yeaD (SDY_1487); glucose-6-phosphate isomerase: pgi.
alpha-D-Glucose 6-phosphate <=> beta-D-Fructose 6-phosphate (R02740, EC 5.3.1.9). Catalysed by glucose-6-phosphate isomerase: pgi.
Pyruvate <=> Phosphoenolpyruvate. ATP + Pyruvate + H2O <=> AMP + Phosphoenolpyruvate + Orthophosphate (R00199, EC 2.7.9.2). Catalysed by pyruvate, water dikinase: ppsA (SDY_1794).
Ethanol <=> Acetaldehyde. Ethanol + NADP+ <=> Acetaldehyde + NADPH + H+ (R00746, EC 1.1.1.2). Catalysed by alcohol/geraniol dehydrogenase (NADP+): yjgB (SDY_4288).
Ethanol <=> Acetaldehyde. Ethanol + NAD+ <=> Acetaldehyde + NADH + H+ (R00754, EC 1.1.1.1). Catalysed by acetaldehyde dehydrogenase / alcohol dehydrogenase: adhE (SDY_1295); alcohol dehydrogenase, propanol-preferring: adhP (SDY_1608).
D-Glucose 1-phosphate => alpha-D-Glucose. D-Glucose 1-phosphate + H2O <=> alpha-D-Glucose + Orthophosphate (R00947, EC 3.1.3.10). Catalysed by glucose-1-phosphatase: agp (SDY_0978); glucose-1-phosphatase: yihX (SDY_3858).
D-Glucose 1-phosphate <=> alpha-D-Glucose 6-phosphate (R00959, EC 5.4.2.2). Catalysed by phosphoglucomutase: pgm (SDY_0628).
D-Glucose => alpha-D-Glucose 6-phosphate. Protein N(pi)-phospho-L-histidine + D-Glucose <=> Protein histidine + alpha-D-Glucose 6-phosphate (R02738, EC 2.7.1.199). Catalysed by sugar PTS system EIIA component: crr (SDY_2614); glucose PTS system EIICB or EIICBA component: ptsG (SDY_2049); maltose/glucose PTS system EIICB component: malX (SDY_1842).
Salicin => Salicin 6-phosphate. Protein N(pi)-phospho-L-histidine + Salicin <=> Protein histidine + Salicin 6-phosphate (R04394, EC 2.7.1.-). Catalysed by sugar PTS system EIIA component: crr.
Salicin 6-phosphate => beta-D-Glucose 6-phosphate. Salicin 6-phosphate + H2O <=> Salicyl alcohol + beta-D-Glucose 6-phosphate (R05134, EC 3.2.1.86). Catalysed by 6-phospho-beta-glucosidase: ascB (SDY_2912).
Arbutin => Arbutin 6-phosphate. Protein N(pi)-phospho-L-histidine + Arbutin <=> Protein histidine + Arbutin 6-phosphate (R05132, EC 2.7.1.-). Catalysed by sugar PTS system EIIA component: crr.
Arbutin 6-phosphate => beta-D-Glucose 6-phosphate. Arbutin 6-phosphate + H2O <=> Hydroquinone + beta-D-Glucose 6-phosphate (R05133, EC 3.2.1.86). Catalysed by 6-phospho-beta-glucosidase: ascB.

[Modules complete in this genome]
Glycolysis, core module involving three-carbon compounds (M00002)
Gluconeogenesis, oxaloacetate => fructose-6P (M00003)
Glycolysis (Embden-Meyerhof pathway), glucose => pyruvate (M00001)
Pyruvate oxidation, pyruvate => acetyl-CoA (M00307)
